One subsystem of GFM_TBhypometabat3838_SEED_model (celawson87/reverseEcology), a genome-scale metabolic model of an organism or community that the file does not name: 4 reactions and 2 genes.
The model file names no subsystems; reactions are grouped by the subsystem or pathway that their identifiers have in BiGG, VMH, KEGG or MetaCyc, so a group may be only a fragment of its pathway.

1. 5-methyltetrahydrofolate:NADP+ oxidoreductase, EC 1.7.99.5
   NADP + 5-Methyltetrahydrofolate <=> H+ + 5-10-Methylenetetrahydrofolate + NADPH  (cytosol_0)
   Genes: kb|g.250090.CDS.359

2. 5-methyltetrahydrofolate:NAD+ oxidoreductase, EC 1.5.1.20
   5-Methyltetrahydrofolate + NAD <=> H+ + NADH + 5-10-Methylenetetrahydrofolate  (cytosol_0)
   Genes: kb|g.250090.CDS.359

3. 5,10-methylenetetrahydrofolate:NADP+ oxidoreductase, EC 1.5.1.5
   NADP + 5-10-Methylenetetrahydrofolate <=> 5-10-Methenyltetrahydrofolate + NADPH  (cytosol_0)
   Genes: kb|g.250090.CDS.93 and kb|g.250090.CDS.93

4. 5,10-Methenyltetrahydrofolate 5-hydrolase(decyclizing), EC 3.5.4.9
   H2O + 5-10-Methenyltetrahydrofolate <=> 10-Formyltetrahydrofolate + H+  (cytosol_0)
   Genes: kb|g.250090.CDS.93 and kb|g.250090.CDS.93

Subsystem: One carbon pool by folate